Glycine and Serine Metabolism in Bacillus smithii DSM 4216
Subsystem of EMBL GEMs Bacillus smithii DSM 4216, a genome-scale metabolic model of Bacillus smithii DSM 4216. It holds 6 reactions and 5 genes.
The model file names no subsystems; reactions are grouped by the subsystem or pathway that their identifiers have in BiGG, VMH, KEGG or MetaCyc, so a group may be only a fragment of its pathway.

1. D-serine dehydrogenase
   NADP+ + D-Serine ⇌ 2-Aminomalonate semialdehyde + H+ + NADPH  (cytosol)

2. L-serine dehydrogenase, EC 1.1.1.276
   NADP+ + L-Serine ⇌ 2-Aminomalonate semialdehyde + H+ + NADPH  (cytosol)
   Genes: BSM4216_RS10020 [WP_048623625_1]

3. Phosphoglycerate dehydrogenase, EC 1.1.1.95
   3-Phospho-D-glycerate + NAD+ → 3-Phosphohydroxypyruvate + H+ + NADH  (cytosol)
   Genes: BSM4216_RS01930 [WP_048622535_1]

4. Phosphoserine transaminase, EC 2.6.1.52
   3-Phosphohydroxypyruvate + L-Glutamate → 2-Oxoglutarate + O-Phospho-L-serine  (cytosol)
   Genes: serC [WP_048622534_1]

5. Phosphoserine phosphatase (L-serine), EC 3.1.3.3
   H2O + O-Phospho-L-serine → Phosphate + L-Serine  (cytosol)
   Genes: BSM4216_RS08945 [WP_040342136_1]

6. Glycine hydroxymethyltransferase, reversible, EC 2.1.2.1
   L-Serine + 5,6,7,8-Tetrahydrofolate ⇌ Glycine + H2O + 5,10-Methylenetetrahydrofolate  (cytosol)
   Genes: BSM4216_RS15020 [WP_003353345_1]

Genes: BSM4216_RS15020, BSM4216_RS10020, BSM4216_RS01930, serC, BSM4216_RS08945